A KEGG organism pathway
Organism: Planococcus halotolerans (Prokaryotes > Bacteria > Bacilli > Planococcus)
Derived from the reference map by orthology, which does not show that the pathway is active here.
Only part of this genome's gene assignments is listed here. (part 3 of 7)

Reaction sequence 24:
1. L-Methionine <=> S-Adenosyl-L-methionine. Reaction R00177 (DNR44_014475), as in step 1 of reaction sequence 6.
2. S-Adenosyl-L-methionine <=> S-Adenosyl-L-homocysteine (R10404, EC 2.1.1.-). Catalysed by putative AdoMet-dependent methyltransferase: DNR44_004265, DNR44_007320.
3. S-Adenosyl-L-homocysteine <=> S-Ribosyl-L-homocysteine. S-Adenosyl-L-homocysteine + H2O <=> S-Ribosyl-L-homocysteine + Adenine (R00194, EC 3.2.2.9). Catalysed by adenosylhomocysteine nucleosidase: mtnN, DNR44_017025.
4. S-Ribosyl-L-homocysteine <=> L-Homocysteine. S-Ribosyl-L-homocysteine <=> (S)-4,5-Dihydroxypentane-2,3-dione + L-Homocysteine (R01291, EC 4.4.1.21). Catalysed by S-ribosylhomocysteine lyase: DNR44_007325.
5. L-Homocysteine <=> L-Cystathionine. O-Acetyl-L-serine + L-Homocysteine <=> L-Cystathionine + Acetate (R10305, EC 2.5.1.134). Catalysed by cystathionine beta-synthase (O-acetyl-L-serine): DNR44_007330.
6. L-Cystathionine <=> L-Cysteine. L-Cystathionine + H2O <=> L-Cysteine + Ammonia + 2-Oxobutanoate (R01001, EC 4.4.1.1). Catalysed by cystathionine gamma-lyase / homocysteine desulfhydrase: DNR44_007335.

Reaction sequence 25:
1. IMP <=> Xanthosine 5'-phosphate. IMP + NAD+ + H2O <=> Xanthosine 5'-phosphate + NADH + H+ (R01130, EC 1.1.1.205). Catalysed by IMP dehydrogenase: guaB (DNR44_003610).
2. Xanthosine 5'-phosphate <=> GMP. ATP + Xanthosine 5'-phosphate + Ammonia <=> AMP + Diphosphate + GMP (R01230, EC 6.3.5.2). Catalysed by GMP synthase (glutamine-hydrolysing): guaA (DNR44_016100). Alternatively: ATP + Xanthosine 5'-phosphate + L-Glutamine + H2O <=> AMP + Diphosphate + GMP + L-Glutamate (R01231, EC 6.3.5.2). Catalysed by GMP synthase (glutamine-hydrolysing): guaA.
3. GMP <=> GDP. ATP + GMP <=> ADP + GDP (R00332, EC 2.7.4.8). Catalysed by guanylate kinase: DNR44_010310.
4. GDP <=> GTP. ATP + GDP <=> ADP + GTP (R00330, EC 2.7.4.6). Catalysed by nucleoside-diphosphate kinase: DNR44_011110.

Reaction sequence 26:
1. UMP <=> UDP. ATP + UMP <=> ADP + UDP (R00158, EC 2.7.4.22). Catalysed by uridylate kinase: DNR44_010545.
2. UDP <=> UTP. ATP + UDP <=> ADP + UTP (R00156, EC 2.7.4.6). Catalysed by nucleoside-diphosphate kinase: DNR44_011110.
3. UTP <=> CTP. ATP + UTP + Ammonia <=> ADP + Orthophosphate + CTP (R00571, EC 6.3.4.2). Catalysed by CTP synthase: DNR44_007580. Alternatively: ATP + UTP + L-Glutamine + H2O <=> ADP + Orthophosphate + CTP + L-Glutamate (R00573, EC 6.3.4.2). Catalysed by CTP synthase: DNR44_007580.
4. CTP <=> CDP. ATP + CDP <=> ADP + CTP (R00570, EC 2.7.4.6). Catalysed by nucleoside-diphosphate kinase: DNR44_011110.

Reaction sequence 27:
1. L-Aspartate <=> Iminoaspartate. L-Aspartate + Oxygen <=> Iminoaspartate + Hydrogen peroxide (R00481, EC 1.4.3.16). Catalysed by L-aspartate oxidase: nadB (DNR44_011855).
2. Iminoaspartate <=> Quinolinate. Quinolinate + 2 H2O + Orthophosphate <=> Iminoaspartate + Glycerone phosphate (R04292, EC 2.5.1.72). Catalysed by quinolinate synthase: nadA (DNR44_011845).
3. Quinolinate <=> Nicotinate D-ribonucleotide. Nicotinate D-ribonucleotide + Diphosphate + CO2 <=> Quinolinate + 5-Phospho-alpha-D-ribose 1-diphosphate (R03348, EC 2.4.2.19). Catalysed by nicotinate-nucleotide pyrophosphorylase (carboxylating): nadC (DNR44_011850).
4. Nicotinate D-ribonucleotide <=> Deamino-NAD+. ATP + Nicotinate D-ribonucleotide <=> Diphosphate + Deamino-NAD+ (R03005, EC 2.7.7.18). Catalysed by nicotinate-nucleotide adenylyltransferase: DNR44_013220.
5. Deamino-NAD+ <=> NAD+. ATP + Deamino-NAD+ + Ammonia <=> AMP + Diphosphate + NAD+ (R00189, EC 6.3.1.5). Catalysed by NAD+ synthase: nadE (DNR44_016120).

Reaction sequence 28:
1. L-Valine <=> 3-Methyl-2-oxobutanoic acid. Reaction R01214 (ilvE), as in step 5 of reaction sequence 4.
2. 3-Methyl-2-oxobutanoic acid <=> 2-Dehydropantoate. 5,10-Methylenetetrahydrofolate + 3-Methyl-2-oxobutanoic acid + H2O <=> Tetrahydrofolate + 2-Dehydropantoate (R01226, EC 2.1.2.11). Catalysed by 3-methyl-2-oxobutanoate hydroxymethyltransferase: panB (DNR44_004370).
3. 2-Dehydropantoate <=> (R)-Pantoate. (R)-Pantoate + NADP+ <=> 2-Dehydropantoate + NADPH + H+ (R02472, EC 1.1.1.169). Catalysed by 2-dehydropantoate 2-reductase: DNR44_001740, DNR44_009765.
4. New starting compound: L-Aspartate <=> beta-Alanine. L-Aspartate <=> beta-Alanine + CO2 (R00489, EC 4.1.1.11). Catalysed by aspartate 1-decarboxylase: panD (DNR44_011220).
5. (R)-Pantoate + beta-Alanine <=> Pantothenate. ATP + (R)-Pantoate + beta-Alanine <=> AMP + Diphosphate + Pantothenate (R02473, EC 6.3.2.1). Catalysed by pantoate--beta-alanine ligase: DNR44_011215.

Reaction sequence 29:
1. D-Fructose 6-phosphate + D-Glyceraldehyde 3-phosphate <=> D-Erythrose 4-phosphate + D-Xylulose 5-phosphate (R01067, EC 2.2.1.1). Catalysed by transketolase: tkt (DNR44_010855).
2. D-Erythrose 4-phosphate + D-Fructose 6-phosphate <=> Sedoheptulose 7-phosphate + D-Glyceraldehyde 3-phosphate. Sedoheptulose 7-phosphate + D-Glyceraldehyde 3-phosphate <=> D-Erythrose 4-phosphate + D-Fructose 6-phosphate (R08575, EC 2.2.1.2). Catalysed by transaldolase: fsa (DNR44_007600).
3. Sedoheptulose 7-phosphate + D-Glyceraldehyde 3-phosphate <=> D-Ribose 5-phosphate + D-Xylulose 5-phosphate (R01641, EC 2.2.1.1). Catalysed by transketolase: tkt.
4. D-Xylulose 5-phosphate <=> D-Ribulose 5-phosphate. D-Ribulose 5-phosphate <=> D-Xylulose 5-phosphate (R01529, EC 5.1.3.1). Catalysed by ribulose-phosphate 3-epimerase: DNR44_010360.
5. D-Ribulose 5-phosphate <=> D-Ribose 5-phosphate. D-Ribose 5-phosphate <=> D-Ribulose 5-phosphate (R01056, EC 5.3.1.6). Catalysed by ribose 5-phosphate isomerase A: rpiA (DNR44_005425); ribose 5-phosphate isomerase B: rpiB (DNR44_007650).

Reaction sequence 30:
1. Pantothenate <=> D-4'-Phosphopantothenate. ATP + Pantothenate <=> ADP + D-4'-Phosphopantothenate (R03018, EC 2.7.1.33). Catalysed by type III pantothenate kinase: DNR44_003335; type II pantothenate kinase: coaW (DNR44_002015).
2. D-4'-Phosphopantothenate <=> (R)-4'-Phosphopantothenoyl-L-cysteine. CTP + D-4'-Phosphopantothenate + L-Cysteine <=> CMP + Diphosphate + (R)-4'-Phosphopantothenoyl-L-cysteine (R04231, EC 6.3.2.5). Catalysed by phosphopantothenoylcysteine decarboxylase / phosphopantothenate---cysteine ligase: coaBC (DNR44_010320).
3. (R)-4'-Phosphopantothenoyl-L-cysteine <=> Pantetheine 4'-phosphate. (R)-4'-Phosphopantothenoyl-L-cysteine <=> Pantetheine 4'-phosphate + CO2 (R03269, EC 4.1.1.36). Catalysed by phosphopantothenoylcysteine decarboxylase / phosphopantothenate---cysteine ligase: coaBC.
4. Pantetheine 4'-phosphate <=> Dephospho-CoA. ATP + Pantetheine 4'-phosphate <=> Diphosphate + Dephospho-CoA (R03035, EC 2.7.7.3). Catalysed by pantetheine-phosphate adenylyltransferase: coaD (DNR44_009720).
5. Dephospho-CoA <=> CoA. ATP + Dephospho-CoA <=> ADP + CoA (R00130, EC 2.7.1.24). Catalysed by dephospho-CoA kinase: DNR44_014045.

Reaction sequence 31:
1. IMP <=> N6-(1,2-Dicarboxyethyl)-AMP. GTP + IMP + L-Aspartate <=> GDP + Orthophosphate + N6-(1,2-Dicarboxyethyl)-AMP (R01135, EC 6.3.4.4). Catalysed by adenylosuccinate synthase: DNR44_003780.
2. N6-(1,2-Dicarboxyethyl)-AMP <=> AMP. N6-(1,2-Dicarboxyethyl)-AMP <=> Fumarate + AMP (R01083, EC 4.3.2.2). Catalysed by adenylosuccinate lyase: purB.
3. AMP <=> ADP. ATP + AMP <=> 2 ADP (R00127, EC 2.7.4.3). Catalysed by adenylate kinase: DNR44_002900.
4. ADP <=> ATP. ATP + NDP <=> ADP + Nucleoside triphosphate (R00331, EC 2.7.4.6). Catalysed by nucleoside-diphosphate kinase: DNR44_011110.

Reaction sequence 32:
1. L-Arginine <=> Agmatine. L-Arginine <=> Agmatine + CO2 (R00566, EC 4.1.1.19). Catalysed by arginine decarboxylase: DNR44_009555.
2. Agmatine <=> Putrescine. Agmatine + H2O <=> Putrescine + Urea (R01157, EC 3.5.3.11). Catalysed by agmatinase: speB (DNR44_007460).
3. New starting compound: S-Adenosyl-L-methionine <=> S-Adenosylmethioninamine. Reaction R00178 (DNR44_014035), as in step 2 of reaction sequence 6.
4. S-Adenosylmethioninamine + Putrescine <=> Spermidine. Reaction R01920 (speE), as in step 3 of reaction sequence 6.

Reaction sequence 33:
1. Tetrahydrofolate <=> 5,10-Methylenetetrahydrofolate. 5,10-Methylenetetrahydrofolate + Glycine + H2O <=> Tetrahydrofolate + L-Serine (R00945, EC 2.1.2.1). Catalysed by glycine hydroxymethyltransferase: DNR44_007660.
2. 5,10-Methylenetetrahydrofolate <=> 5,10-Methenyltetrahydrofolate. 5,10-Methylenetetrahydrofolate + NADP+ <=> 5,10-Methenyltetrahydrofolate + NADPH (R01220, EC 1.5.1.5). Catalysed by methylenetetrahydrofolate dehydrogenase (NADP+) / methenyltetrahydrofolate cyclohydrolase: folD (DNR44_012795).
3. 5,10-Methenyltetrahydrofolate <=> 10-Formyltetrahydrofolate. 5,10-Methenyltetrahydrofolate + H2O <=> 10-Formyltetrahydrofolate + H+ (R01655, EC 3.5.4.9). Catalysed by methylenetetrahydrofolate dehydrogenase (NADP+) / methenyltetrahydrofolate cyclohydrolase: folD.
4. 10-Formyltetrahydrofolate <=> Tetrahydrofolate. Tetrahydrofolate + Formate + ATP <=> ADP + Orthophosphate + 10-Formyltetrahydrofolate (R00943, EC 6.3.4.3). Catalysed by formate--tetrahydrofolate ligase: DNR44_008370.

Reaction sequence 34:
1. D-Ribulose 5-phosphate + Formaldehyde <=> D-arabino-Hex-3-ulose 6-phosphate (R05338, EC 4.1.2.43). Catalysed by 3-hexulose-6-phosphate synthase: DNR44_005605.
2. D-arabino-Hex-3-ulose 6-phosphate <=> D-Fructose 6-phosphate (R05339, EC 5.3.1.27). Catalysed by 6-phospho-3-hexuloisomerase: DNR44_005560.
3. D-Fructose 6-phosphate <=> D-Fructose 1,6-bisphosphate. Reaction R00756 (pfkA), as in step 3 of reaction sequence 7.
4. D-Fructose 1,6-bisphosphate <=> D-Glyceraldehyde 3-phosphate. Reaction R01068 (DNR44_016485, DNR44_007595), as in step 4 of reaction sequence 7.

Reaction sequence 35 (genes listed for only part of it):
1. L-Histidine <=> Urocanate. L-Histidine <=> Urocanate + Ammonia (R01168, EC 4.3.1.3). Catalysed by histidine ammonia-lyase: hutH (DNR44_006545).
2. Urocanate <=> 4-Imidazolone-5-propanoate. 4-Imidazolone-5-propanoate <=> Urocanate + H2O (R02914, EC 4.2.1.49). Catalysed by urocanate hydratase: hutU (DNR44_006525).
3. 4-Imidazolone-5-propanoate <=> N-Formimino-L-glutamate. 4-Imidazolone-5-propanoate + H2O <=> N-Formimino-L-glutamate (R02288, EC 3.5.2.7). Catalysed by imidazolonepropionase: DNR44_006530.
4. N-Formimino-L-glutamate <=> N-Formyl-L-glutamate. Reaction R02286.
5. N-Formyl-L-glutamate <=> L-Glutamate. Reaction R00525.
- Alternative to steps 4-5: N-Formimino-L-glutamate <=> L-Glutamate. N-Formimino-L-glutamate + H2O <=> L-Glutamate + Formamide (R02285, EC 3.5.3.8). Catalysed by formiminoglutamase: DNR44_006535.

Reaction sequence 36:
1. Glycine + Lipoylprotein <=> [Protein]-S8-aminomethyldihydrolipoyllysine + CO2 (R03425, EC 1.4.4.2). Catalysed by glycine cleavage system P protein (glycine dehydrogenase) subunit 1: DNR44_012855; glycine cleavage system P protein (glycine dehydrogenase) subunit 2: DNR44_012850.
2. [Protein]-S8-aminomethyldihydrolipoyllysine + Tetrahydrofolate <=> Dihydrolipoylprotein + 5,10-Methylenetetrahydrofolate + Ammonia (R04125, EC 2.1.2.10). Catalysed by glycine cleavage system T protein (aminomethyltransferase): gcvT (DNR44_012860).
3. Dihydrolipoylprotein <=> Lipoylprotein. Dihydrolipoylprotein + NAD+ <=> Lipoylprotein + NADH + H+ (R03815, EC 1.8.1.4). Catalysed by dihydrolipoyl dehydrogenase: lpdA.
4. From the substrate of step 2: Glycine + Tetrahydrofolate <=> Ammonia + 5,10-Methylenetetrahydrofolate. Glycine + Tetrahydrofolate + NAD+ <=> 5,10-Methylenetetrahydrofolate + Ammonia + CO2 + NADH + H+ (R01221, EC 1.4.1.27). Catalysed by glycine cleavage system P protein (glycine dehydrogenase) subunit 1: DNR44_012855; glycine cleavage system P protein (glycine dehydrogenase) subunit 2: DNR44_012850; dihydrolipoyl dehydrogenase: lpdA; glycine cleavage system T protein (aminomethyltransferase): gcvT; glycine cleavage system H protein: gcvH (DNR44_014975).

Reaction sequence 37:
1. 3-Methyl-2-oxobutanoic acid + Acetyl-CoA <=> alpha-Isopropylmalate. alpha-Isopropylmalate + CoA <=> Acetyl-CoA + 3-Methyl-2-oxobutanoic acid + H2O (R01213, EC 2.3.3.13). Catalysed by 2-isopropylmalate synthase: DNR44_003040.
2. alpha-Isopropylmalate => (2R,3S)-3-Isopropylmalate. alpha-Isopropylmalate <=> 2-Isopropylmaleate + H2O (R03968, EC 4.2.1.33). Catalysed by 3-isopropylmalate/(R)-2-methylmalate dehydratase large subunit: leuC (DNR44_003030); 3-isopropylmalate/(R)-2-methylmalate dehydratase small subunit: leuD (DNR44_003025). Then: (2R,3S)-3-Isopropylmalate <=> 2-Isopropylmaleate + H2O (R04001, EC 4.2.1.33). Catalysed by 3-isopropylmalate/(R)-2-methylmalate dehydratase large subunit: leuC; 3-isopropylmalate/(R)-2-methylmalate dehydratase small subunit: leuD.
3. (2R,3S)-3-Isopropylmalate <=> 4-Methyl-2-oxopentanoate. (2R,3S)-3-Isopropylmalate + NAD+ <=> (2S)-2-Isopropyl-3-oxosuccinate + NADH + H+ (R04426, EC 1.1.1.85). Catalysed by 3-isopropylmalate dehydrogenase: leuB (DNR44_003035). Then: 4-Methyl-2-oxopentanoate + CO2 <=> (2S)-2-Isopropyl-3-oxosuccinate (R01652). Non-enzymatic.

Reaction sequence 38 (genes listed for only part of it):
1. Acetyl-CoA <=> Malonyl-CoA. ATP + Acetyl-CoA + HCO3- <=> ADP + Orthophosphate + Malonyl-CoA (R00742, EC 6.4.1.2). Catalysed by acetyl-CoA carboxylase, biotin carboxylase subunit: DNR44_009750, accC (DNR44_012810); acetyl-CoA carboxylase carboxyl transferase subunit alpha: accA (DNR44_014115); acetyl-CoA carboxylase carboxyl transferase subunit beta: DNR44_014120; acetyl-CoA carboxylase biotin carboxyl carrier protein: accB (DNR44_012815).
2. Malonyl-CoA <=> Malonyl-[acyl-carrier protein]. Malonyl-CoA + Acyl-carrier protein <=> CoA + Malonyl-[acyl-carrier protein] (R01626, EC 2.3.1.39). Catalysed by [acyl-carrier-protein] S-malonyltransferase: fabD (DNR44_010410).
3. From the substrate of step 1: Acetyl-CoA <=> Acetyl-[acyl-carrier protein]. Reaction R01624.
4. Acetyl-[acyl-carrier protein] + Malonyl-[acyl-carrier protein] <=> Acetoacetyl-[acp]. Reaction R04355 (fabF), as in step 1 of reaction sequence 1.
- Alternative to steps 3-4: Acetyl-CoA + Malonyl-[acyl-carrier protein] <=> Acetoacetyl-[acp]. Acetyl-CoA + Malonyl-[acyl-carrier protein] <=> Acetoacetyl-[acp] + CoA + CO2 (R10707, EC 2.3.1.180). Catalysed by 3-oxoacyl-[acyl-carrier-protein] synthase III: fabH (DNR44_009075).

Reaction sequence 39:
1. D-Glucose 1-phosphate <=> dTDP-glucose. dTTP + D-Glucose 1-phosphate <=> Diphosphate + dTDP-glucose (R02328, EC 2.7.7.24). Catalysed by glucose-1-phosphate thymidylyltransferase: rfbA (DNR44_008010).
2. dTDP-glucose <=> dTDP-4-oxo-6-deoxy-D-glucose. dTDP-glucose <=> dTDP-4-oxo-6-deoxy-D-glucose + H2O (R06513, EC 4.2.1.46). Catalysed by dTDP-glucose 4,6-dehydratase: rfbB (DNR44_008025).
3. dTDP-4-oxo-6-deoxy-D-glucose <=> dTDP-4-dehydro-beta-L-rhamnose (R06514, EC 5.1.3.13). Catalysed by dTDP-4-dehydrorhamnose 3,5-epimerase: rfbC (DNR44_008015).
4. dTDP-4-dehydro-beta-L-rhamnose <=> dTDP-L-rhamnose. dTDP-L-rhamnose + NADP+ <=> dTDP-4-dehydro-beta-L-rhamnose + NADPH + H+ (R02777, EC 1.1.1.133). Catalysed by dTDP-4-dehydrorhamnose reductase: rfbD (DNR44_008020).

Reaction sequence 40 (genes listed for only part of it):
1. D-Glucose 1-phosphate <=> UDP-glucose. UTP + D-Glucose 1-phosphate <=> Diphosphate + UDP-glucose (R00289, EC 2.7.7.9). Catalysed by UTP--glucose-1-phosphate uridylyltransferase: galU (DNR44_007970), galU (DNR44_008265), galU (DNR44_008570).
2. UDP-glucose <=> Amylose. Reaction R00292.
3. From the substrate of step 1: D-Glucose 1-phosphate <=> ADP-glucose. ATP + D-Glucose 1-phosphate <=> Diphosphate + ADP-glucose (R00948, EC 2.7.7.27). Catalysed by glucose-1-phosphate adenylyltransferase: DNR44_001900, DNR44_001905.
4. ADP-glucose <=> Amylose. ADP-glucose + Amylose <=> ADP + Amylose (R02421, EC 2.4.1.21). Catalysed by starch synthase: glgA (DNR44_001895).
5. Amylose <=> Starch (R02110, EC 2.4.1.18). Catalysed by 1,4-alpha-glucan branching enzyme: glgB (DNR44_001910).

Reaction sequence 41:
1. UDP-N-acetyl-alpha-D-glucosamine <=> UDP-2-acetamido-2,6-dideoxy-beta-L-arabino-hexos-4-ulose. UDP-N-acetyl-alpha-D-glucosamine <=> UDP-2-acetamido-2,6-dideoxy-beta-L-arabino-hexos-4-ulose + H2O (R09697, EC 4.2.1.115). Catalysed by UDP-N-acetylglucosamine 4,6-dehydratase: DNR44_008525.
2. UDP-2-acetamido-2,6-dideoxy-beta-L-arabino-hexos-4-ulose <=> UDP-2-acetamido-2,6-dideoxy-beta-L-lyxo-4-hexulose (R12553, EC 1.1.1.367). Catalysed by UDP-2-acetamido-2,6-beta-L-arabino-hexul-4-ose reductase: DNR44_008530.
3. UDP-2-acetamido-2,6-dideoxy-beta-L-lyxo-4-hexulose <=> UDP-2-acetamido-2,6-dideoxy-beta-L-talose. UDP-2-acetamido-2,6-dideoxy-beta-L-lyxo-4-hexulose + NADPH + H+ <=> UDP-2-acetamido-2,6-dideoxy-beta-L-talose + NADP+ (R12552, EC 1.1.1.367). Catalysed by UDP-2-acetamido-2,6-beta-L-arabino-hexul-4-ose reductase: DNR44_008530.
4. UDP-2-acetamido-2,6-dideoxy-beta-L-talose <=> UDP-N-acetyl-beta-L-fucosamine (R10676, EC 5.1.3.28). Catalysed by UDP-N-acetyl-L-fucosamine synthase: DNR44_008535.

Reaction sequence 42:
1. L-Ornithine <=> L-Glutamate 5-semialdehyde. L-Ornithine + 2-Oxoglutarate <=> L-Glutamate 5-semialdehyde + L-Glutamate (R00667, EC 2.6.1.13). Catalysed by ornithine--oxo-acid transaminase: DNR44_014705.
2. L-Glutamate 5-semialdehyde <=> (S)-1-Pyrroline-5-carboxylate. L-Glutamate 5-semialdehyde <=> (S)-1-Pyrroline-5-carboxylate + H2O (R03314). Non-enzymatic.
3. (S)-1-Pyrroline-5-carboxylate <=> L-Proline. L-Proline + NAD+ <=> (S)-1-Pyrroline-5-carboxylate + NADH + H+ (R01248, EC 1.5.1.2). Catalysed by pyrroline-5-carboxylate reductase: proC (DNR44_012640). Alternatively: L-Proline + NADP+ <=> (S)-1-Pyrroline-5-carboxylate + NADPH + H+ (R01251, EC 1.5.1.2). Catalysed by pyrroline-5-carboxylate reductase: proC.
4. L-Proline <=> (S)-1-Pyrroline-5-carboxylate. L-Proline + Quinone <=> (S)-1-Pyrroline-5-carboxylate + Hydroquinone (R01253, EC 1.5.5.2). Catalysed by proline dehydrogenase: DNR44_001935.

Reaction sequence 43:
1. 5-(2-Hydroxyethyl)-4-methylthiazole <=> 4-Methyl-5-(2-phosphooxyethyl)thiazole. ATP + 5-(2-Hydroxyethyl)-4-methylthiazole <=> ADP + 4-Methyl-5-(2-phosphooxyethyl)thiazole (R04448, EC 2.7.1.50). Catalysed by hydroxyethylthiazole kinase: thiM (DNR44_003960).
2. New starting compound: 4-Amino-5-hydroxymethyl-2-methylpyrimidine <=> 4-Amino-2-methyl-5-(phosphooxymethyl)pyrimidine. ATP + 4-Amino-5-hydroxymethyl-2-methylpyrimidine <=> ADP + 4-Amino-2-methyl-5-(phosphooxymethyl)pyrimidine (R03471, EC 2.7.1.49). Catalysed by hydroxymethylpyrimidine/phosphomethylpyrimidine kinase: thiD (DNR44_003965).
3. 4-Amino-2-methyl-5-(phosphooxymethyl)pyrimidine <=> 4-Amino-5-hydroxymethyl-2-methylpyrimidine diphosphate. ATP + 4-Amino-2-methyl-5-(phosphooxymethyl)pyrimidine <=> ADP + 4-Amino-5-hydroxymethyl-2-methylpyrimidine diphosphate (R04509, EC 2.7.4.7). Catalysed by hydroxymethylpyrimidine/phosphomethylpyrimidine kinase: thiD.
4. 4-Amino-5-hydroxymethyl-2-methylpyrimidine diphosphate + 4-Methyl-5-(2-phosphooxyethyl)thiazole <=> Thiamin monophosphate. 4-Amino-5-hydroxymethyl-2-methylpyrimidine diphosphate + 4-Methyl-5-(2-phosphooxyethyl)thiazole <=> Diphosphate + Thiamin monophosphate (R03223, EC 2.5.1.3). Catalysed by thiamine-phosphate pyrophosphorylase: DNR44_003970.

Reaction sequence 44:
1. Dimethylallyl diphosphate + Isopentenyl diphosphate <=> Geranyl diphosphate. Dimethylallyl diphosphate + Isopentenyl diphosphate <=> Diphosphate + Geranyl diphosphate (R01658, EC 2.5.1.1). Catalysed by geranylgeranyl diphosphate synthase, type II: DNR44_012780.
2. Geranyl diphosphate + Isopentenyl diphosphate <=> trans,trans-Farnesyl diphosphate. Geranyl diphosphate + Isopentenyl diphosphate <=> Diphosphate + trans,trans-Farnesyl diphosphate (R02003, EC 2.5.1.10). Catalysed by geranylgeranyl diphosphate synthase, type II: DNR44_012780.
3. trans,trans-Farnesyl diphosphate + Isopentenyl diphosphate <=> Geranylgeranyl diphosphate. trans,trans-Farnesyl diphosphate + Isopentenyl diphosphate <=> Diphosphate + Geranylgeranyl diphosphate (R02061, EC 2.5.1.29). Catalysed by geranylgeranyl diphosphate synthase, type II: DNR44_012780.

Reaction sequence 45:
1. L-Glutamate <=> L-Glutamyl 5-phosphate. ATP + L-Glutamate <=> ADP + L-Glutamyl 5-phosphate (R00239, EC 2.7.2.11). Catalysed by glutamate 5-kinase: proB (DNR44_004010), proB (DNR44_004015).
2. L-Glutamyl 5-phosphate <=> L-Glutamate 5-semialdehyde. L-Glutamate 5-semialdehyde + Orthophosphate + NADP+ <=> L-Glutamyl 5-phosphate + NADPH + H+ (R03313, EC 1.2.1.41). Catalysed by glutamate-5-semialdehyde dehydrogenase: DNR44_004020.
3. L-Glutamate 5-semialdehyde <=> (S)-1-Pyrroline-5-carboxylate. L-Glutamate 5-semialdehyde <=> (S)-1-Pyrroline-5-carboxylate + H2O (R03314). Non-enzymatic.
4. (S)-1-Pyrroline-5-carboxylate <=> L-Proline. Reaction R01251 (proC), as in step 3 of reaction sequence 42.

Reaction sequence 46:
1. Choline <=> Betaine aldehyde. Choline + Acceptor <=> Betaine aldehyde + Reduced acceptor (R01025, EC 1.1.99.1). Catalysed by choline dehydrogenase: betA (DNR44_000430).
2. Betaine aldehyde <=> Betaine. Betaine aldehyde + NAD+ + H2O <=> Betaine + NADH + 2 H+ (R02565, EC 1.2.1.8). Catalysed by betaine-aldehyde dehydrogenase: betB (DNR44_000435). Alternatively: Betaine aldehyde + NADP+ + H2O <=> Betaine + NADPH + 2 H+ (R02566, EC 1.2.1.8). Catalysed by betaine-aldehyde dehydrogenase: betB.

Reaction sequence 47:
1. Phosphatidate <=> CDP-diacylglycerol. CTP + Phosphatidate <=> Diphosphate + CDP-diacylglycerol (R01799, EC 2.7.7.41). Catalysed by phosphatidate cytidylyltransferase: DNR44_010560.
2. CDP-diacylglycerol <=> Phosphatidylserine. CDP-diacylglycerol + L-Serine <=> CMP + Phosphatidylserine (R01800, EC 2.7.8.8). Catalysed by CDP-diacylglycerol---serine O-phosphatidyltransferase: pssA (DNR44_013250).
3. Phosphatidylserine <=> Phosphatidylethanolamine. Phosphatidylserine <=> Phosphatidylethanolamine + CO2 (R02055, EC 4.1.1.65). Catalysed by phosphatidylserine decarboxylase: DNR44_013245.

Reaction sequence 48:
1. Carbamoyl phosphate + L-Ornithine <=> L-Citrulline. Carbamoyl phosphate + L-Ornithine <=> Orthophosphate + L-Citrulline (R01398, EC 2.1.3.3). Catalysed by ornithine carbamoyltransferase: argF (DNR44_003380).
2. L-Citrulline + L-Aspartate <=> N-(L-Arginino)succinate. ATP + L-Citrulline + L-Aspartate <=> AMP + Diphosphate + N-(L-Arginino)succinate (R01954, EC 6.3.4.5). Catalysed by argininosuccinate synthase: DNR44_012625.
3. N-(L-Arginino)succinate <=> L-Arginine + Fumarate. N-(L-Arginino)succinate <=> Fumarate + L-Arginine (R01086, EC 4.3.2.1). Catalysed by argininosuccinate lyase: argH (DNR44_012620).

Reaction sequence 49:
1. Octanoyl-[acp] <=> [Glycine cleavage system H]-N6-octanoyl-L-lysine. Octanoyl-[acp] + Glycine cleavage system H <=> [Glycine cleavage system H]-N6-octanoyl-L-lysine + Acyl-carrier protein (R12428, EC 2.3.1.181). Catalysed by lipoyl(octanoyl) transferase: DNR44_016590.
2. [Glycine cleavage system H]-N6-octanoyl-L-lysine <=> Dihydrolipoylprotein. [Glycine cleavage system H]-N6-octanoyl-L-lysine + [Fe-S] cluster scaffold protein carrying a [4Fe-4S]2+ cluster + 2 S-Adenosyl-L-methionine + 2 Reduced [2Fe-2S] ferredoxin + 8 H+ <=> Dihydrolipoylprotein + [Fe-S] cluster scaffold protein + 2 Hydrogen sulfide + 4 Fe2+ + 2 L-Methionine + 2 5'-Deoxyadenosine + 2 Oxidized [2Fe-2S] ferredoxin (R12424, EC 2.8.1.8). Catalysed by lipoyl synthase: lipA (DNR44_016585).
3. Dihydrolipoylprotein <=> Enzyme N6-(dihydrolipoyl)lysine. Dihydrolipoylprotein + Lipoyl-carrier protein E2 <=> Glycine cleavage system H + Enzyme N6-(dihydrolipoyl)lysine (R12432, EC 2.3.1.204). Catalysed by lipoyl-[GcvH]:protein N-lipoyltransferase: DNR44_007430.

Reaction sequence 50:
1. L-Serine <=> O-Acetyl-L-serine. L-Serine + Acetyl-CoA <=> O-Acetyl-L-serine + CoA (R00586, EC 2.3.1.30). Catalysed by serine O-acetyltransferase: cysE (DNR44_003160).
2. O-Acetyl-L-serine + Hydrogen sulfide <=> L-Cysteine. O-Acetyl-L-serine + Hydrogen sulfide <=> L-Cysteine + Acetate (R00897, EC 2.5.1.47). Catalysed by cysteine synthase: cysK (DNR44_003320), cysK (DNR44_016310).

Reaction sequence 51 (genes listed for only part of it):
1. beta-D-Glucose 6-phosphate <=> D-Glucono-1,5-lactone 6-phosphate. Reaction R02736 or R10907.
2. D-Glucono-1,5-lactone 6-phosphate <=> 6-Phospho-D-gluconate. D-Glucono-1,5-lactone 6-phosphate + H2O <=> 6-Phospho-D-gluconate (R02035, EC 3.1.1.31). Catalysed by 6-phosphogluconolactonase: DNR44_001925.
3. 6-Phospho-D-gluconate <=> D-Ribulose 5-phosphate. 6-Phospho-D-gluconate + NADP+ <=> D-Ribulose 5-phosphate + CO2 + NADPH + H+ (R01528, EC 1.1.1.44). Catalysed by 6-phosphogluconate dehydrogenase: gnd (DNR44_004200), gnd (DNR44_005380). Alternatively: 6-Phospho-D-gluconate + NAD+ <=> D-Ribulose 5-phosphate + CO2 + NADH + H+ (R10221, EC 1.1.1.343). Catalysed by 6-phosphogluconate dehydrogenase: gnd.
4. D-Ribulose 5-phosphate <=> D-Xylulose 5-phosphate. Reaction R01529 (DNR44_010360), as in step 4 of reaction sequence 29.
5. From the product of step 3: D-Ribulose 5-phosphate <=> D-Ribose 5-phosphate. Reaction R01056 (rpiA, rpiB), as in step 5 of reaction sequence 29.
6. D-Ribose 5-phosphate + D-Xylulose 5-phosphate <=> Sedoheptulose 7-phosphate + D-Glyceraldehyde 3-phosphate. Reaction R01641 (tkt), as in step 3 of reaction sequence 29.
7. Sedoheptulose 7-phosphate + D-Glyceraldehyde 3-phosphate <=> D-Erythrose 4-phosphate + D-Fructose 6-phosphate. Reaction R08575 (fsa), as in step 2 of reaction sequence 29.
8. D-Erythrose 4-phosphate + D-Xylulose 5-phosphate <=> D-Fructose 6-phosphate + D-Glyceraldehyde 3-phosphate. Reaction R01067 (tkt), as in step 1 of reaction sequence 29.
9. D-Fructose 6-phosphate <=> alpha-D-Glucose 6-phosphate. Reaction R13199 (DNR44_016145), as in step 2 of reaction sequence 7.
10. alpha-D-Glucose 6-phosphate <=> beta-D-Glucose 6-phosphate (R02739, EC 5.3.1.9). Catalysed by glucose-6-phosphate isomerase: DNR44_016145.

Reaction sequence 52:
1. L-Glutamate <=> L-Glutamyl-tRNA(Glu). tRNA(Glu) + L-Glutamate + ATP <=> L-Glutamyl-tRNA(Glu) + Diphosphate + AMP (R05578, EC 6.1.1.24). Catalysed by nondiscriminating glutamyl-tRNA synthetase: DNR44_003165.
2. L-Glutamyl-tRNA(Glu) <=> (S)-4-Amino-5-oxopentanoate. Reaction R04109 (DNR44_013635), as in step 1 of reaction sequence 14.
3. (S)-4-Amino-5-oxopentanoate <=> 5-Aminolevulinate. Reaction R02272 (hemL, DNR44_015715), as in step 2 of reaction sequence 14.
4. 5-Aminolevulinate <=> Porphobilinogen. Reaction R00036 (hemB), as in step 3 of reaction sequence 14.
5. Porphobilinogen <=> Hydroxymethylbilane. Reaction R00084 (hemC), as in step 4 of reaction sequence 14.
6. Hydroxymethylbilane <=> Uroporphyrinogen III. Reaction R03165 (DNR44_013620), as in step 5 of reaction sequence 14.
7. Uroporphyrinogen III <=> Coproporphyrinogen III. Reaction R03197 (hemE), as in step 6 of reaction sequence 14.
8. Coproporphyrinogen III <=> Protoporphyrinogen IX. Coproporphyrinogen III + 2 S-Adenosyl-L-methionine <=> Protoporphyrinogen IX + 2 CO2 + 2 L-Methionine + 2 5'-Deoxyadenosine (R06895, EC 1.3.98.3). Catalysed by oxygen-independent coproporphyrinogen III oxidase: DNR44_013165.
9. Protoporphyrinogen IX <=> Protoporphyrin. Protoporphyrinogen IX + 3 Oxygen <=> Protoporphyrin + 3 Hydrogen peroxide (R03222, EC 1.3.3.4). Catalysed by protoporphyrinogen/coproporphyrinogen III oxidase: DNR44_002005.
10. Protoporphyrin <=> Heme. Protoporphyrin + Fe2+ <=> Heme + 2 H+ (R00310, EC 4.98.1.1). Catalysed by protoporphyrin/coproporphyrin ferrochelatase: hemH.

Reaction sequence 53 (genes listed for only part of it):
1. L-Aspartate <=> 4-Phospho-L-aspartate. Reaction R00480 (DNR44_008215, DNR44_013855), as in step 1 of reaction sequence 9.
2. 4-Phospho-L-aspartate <=> L-Aspartate 4-semialdehyde. Reaction R02291 (DNR44_010645), as in step 2 of reaction sequence 9.
3. L-Aspartate 4-semialdehyde <=> L-Homoserine. Reaction R01773 (DNR44_008220), as in step 3 of reaction sequence 23. Alternatively: Reaction R01775 (DNR44_008220), as in step 3 of reaction sequence 23.
4. L-Homoserine <=> O-Succinyl-L-homoserine. Succinyl-CoA + L-Homoserine <=> CoA + O-Succinyl-L-homoserine (R01777, EC 2.3.1.46). Catalysed by homoserine O-acetyltransferase/O-succinyltransferase: DNR44_007070, DNR44_017340.
5. O-Succinyl-L-homoserine <=> L-Cystathionine. O-Succinyl-L-homoserine + L-Cysteine <=> L-Cystathionine + Succinate (R03260, EC 2.5.1.48). Catalysed by cystathionine gamma-synthase: DNR44_008980, DNR44_017150.
6. From the product of step 3: L-Homoserine <=> O-Phospho-L-homoserine. Reaction R01771 (DNR44_008230), as in step 4 of reaction sequence 23.
7. O-Phospho-L-homoserine <=> L-Cystathionine. Reaction R13363.
8. L-Cystathionine <=> L-Homocysteine. L-Cystathionine + H2O <=> L-Homocysteine + Ammonia + Pyruvate (R01286, EC 4.4.1.13). Catalysed by cysteine-S-conjugate beta-lyase: metC (DNR44_017155); cysteine-S-conjugate beta-lyase: DNR44_014745.
9. L-Homocysteine <=> L-Methionine. Reaction R00946 or R04405.

Reaction sequence 54 (genes listed for only part of it):
1. Cob(II)yrinate a,c diamide <=> Adenosyl cobyrinate a,c diamide. 2 ATP + 2 Cob(II)yrinate a,c diamide + [Reduced NADPH---hemoprotein reductase] <=> 2 Triphosphate + 2 Adenosyl cobyrinate a,c diamide + [Oxidized NADPH---hemoprotein reductase] (R12184, EC 2.5.1.17). Catalysed by cob(I)alamin adenosyltransferase: DNR44_007525, DNR44_015700.
2. Adenosyl cobyrinate a,c diamide <=> Adenosyl cobyrinate hexaamide. Reaction R05225.
3. Adenosyl cobyrinate hexaamide <=> Adenosyl cobinamide. ATP + Adenosyl cobyrinate hexaamide + (R)-1-Aminopropan-2-ol <=> ADP + Orthophosphate + Adenosyl cobinamide (R07302, EC 6.3.1.10). Catalysed by adenosylcobinamide-phosphate synthase: cobD (DNR44_007495).
4. Adenosyl cobinamide <=> Adenosyl cobinamide phosphate. Adenosyl cobinamide + ATP <=> Adenosyl cobinamide phosphate + ADP (R05221, EC 2.7.1.156). Catalysed by adenosylcobinamide kinase / adenosylcobinamide-phosphate guanylyltransferase: DNR44_007505, DNR44_007520. Alternatively: Adenosyl cobinamide + GTP <=> Adenosyl cobinamide phosphate + GDP (R06558, EC 2.7.1.156). Catalysed by adenosylcobinamide kinase / adenosylcobinamide-phosphate guanylyltransferase: DNR44_007505, DNR44_007520.

Name of this pathway: Metabolic pathways - Planococcus halotolerans
KEGG pathway play01100
